Path2Models BMID000000141323: Reactions with no subsystem (part 1 of 4)
Organism: Streptococcus pasteurianus (strain ATCC 43144 / JCM 5346 / CDC 1723-81)
551 reactions and 351 genes.

- H2O + cystathionine <=> homocysteine zwitterion + NH4(+) + pyruvate in the intracellular. Cystathionine L-homocysteine-lyase (deaminating) (EC 4.4.1.8), encoded by SGPB_0755 or SGPB_1575. KEGG R01285.
- a [glycine-cleavage complex H protein] N6-aminomethyldihydrolipoyl-L-lysine + (6S)-5,6,7,8-tetrahydrofolate <=> a [glycine-cleavage complex H protein] N6-dihydrolipoyl-L-lysine + NH4(+) + (6R)-5,10-methylenetetrahydrofolate in the intracellular. MNXR20390_i (EC 2.1.2.10), no gene assigned.
- H(+) + NADH(2-) + a [glycine-cleavage complex H protein] N6-lipoyl-L-lysine <=> a [glycine-cleavage complex H protein] N6-dihydrolipoyl-L-lysine + NAD(+) in the intracellular. MNXR23378_i (EC 1.8.1.4), no gene assigned.
- CoA + pyruvate + NAD(+) <=> NADH(2-) + CO(2) + acetyl-CoA(4-) in the intracellular. pyruvate:NAD+ 2-oxidoreductase (CoA-acetylating) (EC 1.2.1.-, 1.2.1.51, 1.2.4.1, 1.8.1.4, 2.3.1.12), encoded by SGPB_0741 or SGPB_0742 or SGPB_0743 or SGPB_0744 or MetaCyc_GJYA_806_MONOMER. KEGG R00209.
- acetyl-CoA(4-) + Carboxybiotin-carboxyl-carrier protein <=> malonyl-CoA(5-) + Holo-[carboxylase] in the intracellular. Acetyl-CoA:carbon-dioxide ligase (ADP-forming) (EC 6.4.1.2), encoded by SGPB_0294 or SGPB_0296 or SGPB_0297 or SGPB_0298. KEGG R04386.
- ATP + bicarbonate + Holo-[carboxylase] <=> Carboxybiotin-carboxyl-carrier protein + ADP + phosphate in the intracellular. biotin-carboxyl-carrier-protein:carbon-dioxide ligase (ADP-forming) (EC 6.3.4.14), encoded by SGPB_0296 or SGPB_0294 or SGPB_0297 or SGPB_0298. KEGG R04385.
- H(+) + CoA + N-acetylphosphinatothricinate(2-) <=> acetyl-CoA(4-) + phosphinothricin(1-) in the intracellular. acetyl-CoA:phosphinothricin N-acetyltransferase (EC 2.3.1.183), encoded by MetaCyc_GJYA_474_MONOMER. KEGG R08938.
- CoA + 2-methylacetoacetyl-CoA(4-) <=> acetyl-CoA(4-) + propanoyl-CoA in the intracellular. MNXR62028_i (EC 2.3.1.9), no gene assigned.
- H(+) + NADH(2-) + bicarbonate + propanoyl-CoA <=> CoA + H2O + NAD(+) + (S)-methylmalonate semialdehyde in the intracellular. MNXR62331_i (EC 1.2.1.27), encoded by MetaCyc_GJYA_687_MONOMER.
- (R)-methylmalonate-semialdehyde <=> (S)-methylmalonate semialdehyde in the intracellular. RXN-14056, no gene assigned.
- CoA + 2-oxoglutarate + NAD(+) <=> NADH(2-) + CO(2) + succinyl-CoA(5-) in the intracellular. 2-Oxoglutarate dehydrogenase complex (EC 1.2.1.52, 1.2.4.2, 1.8.1.4, 2.3.1.61), encoded by SGPB_0744. KEGG R08549.
- 2 H(+) + 2-oxoglutarate + Enzyme N6-(lipoyl)lysine <=> CO(2) + [Dihydrolipoyllysine-residue succinyltransferase] S-succinyldihydrolipoyllysine in the intracellular. 2-oxoglutarate:[dihydrolipoyllysine-residue succinyltransferase]-lipoyllysine 2-oxidoreductase (decarboxylating, acceptor-succinylating) (EC 1.2.4.2), encoded by SGPB_0744. KEGG R01700.
- NAD(+) + (2R,3S)-3-isopropylmalate(2-) <=> NADH(2-) + CO(2) + 4-methyl-2-oxopentanoate in the intracellular. RXN-13158.c (EC 1.1.1.85), encoded by SGPB_0630 or MetaCyc_GJYA_693_MONOMER. KEGG R10052.
- glycine + a [glycine-cleavage complex H protein] N6-lipoyl-L-lysine <=> a [glycine-cleavage complex H protein] N6-aminomethyldihydrolipoyl-L-lysine + CO(2) in the intracellular. MNXR20389_i (EC 1.4.4.2), no gene assigned.
- H(+) + ferulate <=> 2-methoxy-4-vinylphenol + CO(2) in the intracellular. MNXR63429_i (EC 4.1.1.-), encoded by MetaCyc_GJYA_1971_MONOMER.
- H(+) + a palmitoyl-[acp] + malonyl-CoA <=> a 3-oxo-stearoyl-[acp] + CoA + CO(2) in the intracellular. MNXR63788_i (EC 2.3.1.41), no gene assigned.
- H(+) + a 3-oxo-stearoyl-[acp] + NADPH <=> a (R)-3-hydroxystearoyl-[acp] + NADP(+) in the intracellular. MNXR23932_i (EC 1.1.1.100), encoded by MetaCyc_GJYA_342_MONOMER or MetaCyc_GJYA_1610_MONOMER.
- a trans-octadec-2-enoyl-[acp] + H2O <=> a (R)-3-hydroxystearoyl-[acp] in the intracellular. MNXR23933_i (EC 4.2.1.59), no gene assigned.
- 2 H(+) + riboflavin + NADPH <=> H(+) + reduced riboflavin + NADP(+) in the intracellular. reduced-riboflavin:NADP+ oxidoreductase (EC 1.5.1.30, 1.5.1.41), encoded by MetaCyc_GJYA_235_MONOMER or MetaCyc_GJYA_1823_MONOMER. KEGG R05707.
- H(+) + a trans-Δ3-cis-Δ7-tetradecenoyl-[acp] + NADPH <=> a cis-Δ7-tetradecenoyl-[acp] + NADP(+) in the intracellular. MNXR20967_i (EC 1.3.1.10), no gene assigned.
- a 3-oxo-cis-Δ9-hexadecenoyl-[acp] + CO(2) + holo-[acyl-carrier protein] <=> a cis-Δ7-tetradecenoyl-[acp] + a malonyl-[acp] in the intracellular. MNXR37316_i (EC 2.3.1.41), no gene assigned.
- CO(2) + a 3-oxo-palmitoyl-[acp] + holo-[acyl-carrier protein] <=> a myristoyl-[acp] + a malonyl-[acp] in the intracellular. MNXR37885_i (EC 2.3.1.41), no gene assigned.
- H(+) + NADH(2-) + a trans tetradec-2-enoyl-[acp] <=> a myristoyl-[acp] + NAD(+) in the intracellular. MNXR23953_i (EC 1.3.1.9), no gene assigned.
- H2O + a myristoyl-[acp] <=> myristate + holo-[acyl-carrier protein] in the intracellular. MNXR37325_i (EC 3.1.2.14), encoded by MetaCyc_GJYA_1420_MONOMER.
- CO(2) + a 3-oxo-myristoyl-[acp] + holo-[acyl-carrier protein] <=> a dodecanoyl-[acp] + a malonyl-[acp] in the intracellular. MNXR37884_i (EC 2.3.1.41), no gene assigned.
- CO(2) + a 3-oxo-dodecanoyl-[acp] + holo-[acyl-carrier protein] <=> a decanoyl-[acp] + a malonyl-[acp] in the intracellular. MNXR37883_i (EC 2.3.1.41), no gene assigned.
- H(+) + NADH(2-) + a trans-Δ2-decenoyl-[acp] <=> a decanoyl-[acp] + NAD(+) in the intracellular. MNXR23951_i (EC 1.3.1.9), no gene assigned.
- 3 H(+) + 2 NADH(2-) + L-histidine zwitterion <=> L-histidinol(1+) + H2O + 2 NAD(+) in the intracellular. L-Histidinol:NAD+ oxidoreductase (EC 1.1.1.23), encoded by SGPB_1370 or MetaCyc_GJYA_1439_MONOMER. KEGG R01158.
- H(+) + NADH(2-) + an oxidized electron acceptor <=> AH2 + NAD(+) in the intracellular. NADH:acceptor oxidoreductase (EC 1.6.99.3, 1.6.99.5), encoded by MetaCyc_GJYA_1056_MONOMER. KEGG R00281.
- AH2 + fumarate(2-) <=> succinate(2-) + an oxidized electron acceptor in the intracellular. succinate:acceptor oxidoreductase (EC 1.3.99.1), encoded by SGPB_1754 or MetaCyc_GJYA_1824_MONOMER. KEGG R00412.
- 2 H2O + a palmitoleoyl-[acp] + an oxidized electron acceptor <=> AH2 + dioxygen + a palmitoyl-[acp] in the intracellular. MNXR63514_i (EC 1.14.99.-), no gene assigned.
- H2O + 3-demethylubiquinol-8 + an oxidized electron acceptor <=> 5-methoxy-2-methyl-3-octaprenylhydroquinone + AH2 + dioxygen in the intracellular. MNXR62055_i (EC 1.14.-.-), no gene assigned.
- H(+) + 5-methoxy-2-methyl-3-octaprenylhydroquinone + S-adenosyl-L-homocysteine <=> S-adenosyl-L-methionine + 6-methoxy-2-octaprenylhydroquinone in the intracellular. MNXR36762_i (EC 2.1.1.201), no gene assigned.
- H2O + NADP(+) + 6-methoxy-2-octaprenylhydroquinone <=> H(+) + 2-methoxy-6-(all-trans-octaprenyl)phenol + dioxygen + NADPH in the intracellular. MNXR36761_i (EC 1.14.13.-), no gene assigned.
- H(+) + 2-iminoacetate + hydrogen peroxide <=> glycine + dioxygen in the intracellular. MNXR22261_i (EC 1.4.3.19), no gene assigned.
- S-alkyl-L-cysteine + glycine <=> a [Cys-Gly]-S-conjugate + H2O in the intracellular. MNXR36124_i (EC 3.4.11.2), encoded by MetaCyc_GJYA_1069_MONOMER.
- H2O + 4-hydroxy-2-nonenal-[Cys-Gly] conjugate <=> glycine + 4-hydroxy-2-nonenal-[L-Cys] conjugate in the intracellular. MNXR63160_i (EC 3.4.11.2), no gene assigned.
- a pentaglycine cross-bridge of peptidoglycan + a protein with LPXTG motif <=> a protein with LPXT + glycine in the intracellular. MNXR21261_i (EC 3.4.22.70), encoded by MetaCyc_GJYA_1053_MONOMER.
- H2O + gly-asn <=> L-asparagine zwitterion + glycine in the intracellular. MNXR63971_i (EC 3.4.13.18), encoded by MetaCyc_GJYA_668_MONOMER.
- H2O + Asn-tRNA(Asn) <=> 2 H(+) + L-asparagine zwitterion + tRNA(Asn) in the intracellular. MNXR62606_i (EC 3.1.1.29), encoded by MetaCyc_GJYA_6_MONOMER.
- H2O + gly-asp <=> glycine + L-aspartate(1-) in the intracellular. MNXR63975_i (EC 3.4.13.18), encoded by MetaCyc_GJYA_668_MONOMER.
- an L-amino acid + L-aspartate(1-) <=> a dipetide with aspartate at N-terminal + H2O in the intracellular. MNXR36924_i (EC 3.4.13.21), encoded by MetaCyc_GJYA_860_MONOMER or MetaCyc_GJYA_902_MONOMER.
- H2O + ala-asp <=> L-alanine zwitterion + L-aspartate(1-) in the intracellular. MNXR63966_i (EC 3.4.13.18), encoded by MetaCyc_GJYA_668_MONOMER.
- L-cysteine zwitterion + an L-cysteine desulfurase <=> L-alanine zwitterion + an [L-cysteine desulfurase]-S-sulfanyl-L-cysteine in the intracellular. MNXR24160_i (EC 2.8.1.7), encoded by MetaCyc_GJYA_940_MONOMER or MetaCyc_GJYA_1338_MONOMER.
- an L-cysteine desulfurase + S-sulfanyl-[acceptor] <=> an [L-cysteine desulfurase]-S-sulfanyl-L-cysteine + a sulfur acceptor in the intracellular. MNXR49618_i, encoded by MetaCyc_GJYA_940_MONOMER or MetaCyc_GJYA_1338_MONOMER.
- AMP + an L-cysteine desulfurase + a thiocarboxy-adenylated-[ThiS-Protein] <=> an [L-cysteine desulfurase]-S-sulfanyl-L-cysteine + a carboxy-adenylated-[ThiS sulfur-carrier protein] in the intracellular. MNXR22265_i, no gene assigned.
- diphosphate(3-) + a carboxy-adenylated-[ThiS sulfur-carrier protein] <=> a ThiS sulfur-carrier protein + ATP in the intracellular. MNXR24017_i (EC 2.7.7.73), no gene assigned.
- 2-iminoacetate + 1-deoxy-D-xylulose 5-phosphate(2-) + a thiocarboxy-adenylated-[ThiS-Protein] <=> a ThiS sulfur-carrier protein + 2 H2O + (R,Z)- 2-(2-carboxy-4-methylthiazol-5(2H)-ylidene)ethyl phosphate in the intracellular. MNXR24802_i (EC 2.8.1.10), no gene assigned.
- 2 H(+) + 2-Methyl-4-amino-5-hydroxymethylpyrimidine diphosphate + (R,Z)- 2-(2-carboxy-4-methylthiazol-5(2H)-ylidene)ethyl phosphate <=> diphosphate(3-) + CO(2) + thiamine(1+) monophosphate(2-) in the intracellular. MNXR62641_i (EC 2.5.1.3), encoded by MetaCyc_GJYA_1103_MONOMER.
- CO(2) + a 3-oxo-decanoyl-[acp] + holo-[acyl-carrier protein] <=> an octanoyl-[acp] + a malonyl-[acp] in the intracellular. MNXR37882_i (EC 2.3.1.41), no gene assigned.
- H(+) + NADH(2-) + a trans oct-2-enoyl-[acp] <=> an octanoyl-[acp] + NAD(+) in the intracellular. MNXR23950_i (EC 1.3.1.9), no gene assigned.
- H(+) + NADH(2-) + a trans-octadec-2-enoyl-[acp] <=> a stearoyl-[acp] + NAD(+) in the intracellular. MNXR23934_i (EC 1.3.1.9), no gene assigned.
- H2O + a stearoyl-[acp] <=> H(+) + stearate + holo-[acyl-carrier protein] in the intracellular. MNXR63775_i (EC 3.1.2.14), encoded by MetaCyc_GJYA_1420_MONOMER.
- CO(2) + a 3-oxo-octanoyl-[acp] + holo-[acyl-carrier protein] <=> a malonyl-[acp] + a hexanoyl-[acp] in the intracellular. MNXR37881_i (EC 2.3.1.41), no gene assigned.
- CO(2) + a 3-oxo-hexanoyl-[acp] + holo-[acyl-carrier protein] <=> a butyryl-[acp] + a malonyl-[acp] in the intracellular. MNXR37880_i (EC 2.3.1.41), no gene assigned.
- H(+) + NADH(2-) + a crotonyl-[acp] <=> a butyryl-[acp] + NAD(+) in the intracellular. MNXR23948_i (EC 1.3.1.9), no gene assigned.
- H(+) + NADH(2-) + a trans hexadecenoyl-[acp] <=> a palmitoyl-[acp] + NAD(+) in the intracellular. MNXR23954_i (EC 1.3.1.9), no gene assigned.
- 1-palmitoyl-sn-glycerol 3-phosphate + a palmitoyl-[acp] <=> dipalmitoyl phosphatidate + holo-[acyl-carrier protein] in the intracellular. MNXR38007_i (EC 2.3.1.51), encoded by MetaCyc_GJYA_603_MONOMER.
- a 3-oxo-cis-Δ7-tetradecenoyl-[acp] + CO(2) + holo-[acyl-carrier protein] <=> a cis-Δ5-dodecenoyl-[acp] + a malonyl-[acp] in the intracellular. MNXR37315_i (EC 2.3.1.41), no gene assigned.
- H(+) + a trans-Δ3-cis-Δ5-dodecenoyl-[acp] + NADPH <=> a cis-Δ5-dodecenoyl-[acp] + NADP(+) in the intracellular. MNXR24132_i (EC 1.3.1.10), no gene assigned.
- H(+) + a trans-Δ3-cis-Δ9-hexadecenoyl-[acp] + NADPH <=> NADP(+) + a palmitoleoyl-[acp] in the intracellular. MNXR20971_i (EC 1.3.1.10), no gene assigned.
- a 3-oxo-cis-vaccenoyl-[acp] + CO(2) + holo-[acyl-carrier protein] <=> a palmitoleoyl-[acp] + a malonyl-[acp] in the intracellular. MNXR36778_i (EC 2.3.1.179), encoded by MetaCyc_GJYA_343_MONOMER.
- H2O + a palmitoleoyl-[acp] <=> H(+) + holo-[acyl-carrier protein] + palmitoleate in the intracellular. MNXR37888_i (EC 3.1.2.14), encoded by MetaCyc_GJYA_1420_MONOMER.
- a cis-Δ3-decenoyl-[acp] + a malonyl-[acp] <=> a 3-oxo-cis-Δ5-dodecenoyl-[acp] + CO(2) + holo-[acyl-carrier protein] in the intracellular. MNXR37931_i, no gene assigned.
- H(+) + a 3-oxo-cis-Δ5-dodecenoyl-[acp] + NADPH <=> a 3R-hydroxy cis Δ5-dodecenoyl-[acp] + NADP(+) in the intracellular. MNXR24130_i (EC 1.1.1.100), encoded by MetaCyc_GJYA_342_MONOMER or MetaCyc_GJYA_1610_MONOMER.
- a trans-Δ3-cis-Δ5-dodecenoyl-[acp] + H2O <=> a 3R-hydroxy cis Δ5-dodecenoyl-[acp] in the intracellular. MNXR24131_i (EC 4.2.1.59), no gene assigned.
- H(+) + a trans-2-enoyl-[acyl-carrier protein] + NADPH <=> NADP(+) + a 2,3,4-saturated fatty acyl-[acp] in the intracellular. MNXR20331_i (EC 1.3.1.10), no gene assigned.
- CO(2) + a 3-oxoacyl-[acp] + holo-[acyl-carrier protein] <=> a 2,3,4-saturated fatty acyl-[acp] + a malonyl-[acp] in the intracellular. MNXR36837_i (EC 2.3.1.41), no gene assigned.
- H(+) + NADH(2-) + a trans-2-enoyl-[acyl-carrier protein] <=> a 2,3,4-saturated fatty acyl-[acp] + NAD(+) in the intracellular. MNXR20330_i (EC 1.3.1.9), no gene assigned.
- a 1,2-diacylglycerol-3-phosphate + holo-[acyl-carrier protein] <=> 1-acyl-sn-glycerol 3-phosphate + a 2,3,4-saturated fatty acyl-[acp] in the intracellular. MNXR63931_i (EC 2.3.1.51), encoded by MetaCyc_GJYA_603_MONOMER.
- sn-glycerol 3-phosphate(2-) + acyl-[acyl-carrier protein] <=> 1-acyl-sn-glycerol 3-phosphate + holo-[acyl-carrier protein] in the intracellular. acyl-ACP:sn-glycerol-3-phosphate 1-O-acyltransferase (EC 2.3.1.15), encoded by MetaCyc_GJYA_46_MONOMER or MetaCyc_GJYA_904_MONOMER. KEGG R09380.
- a 1,2-diacylglycerol-3-phosphate + holo-[acyl-carrier protein] <=> 1-acyl-sn-glycerol 3-phosphate + acyl-[acyl-carrier protein] in the intracellular. acyl-ACP:1-acyl-sn-glycerol-3-phosphate 2-O-acyltransferase (EC 2.3.1.51), encoded by MetaCyc_GJYA_603_MONOMER. KEGG R09381.
- H2O + acyl-[acyl-carrier protein] <=> fatty acid anion + holo-[acyl-carrier protein] in the intracellular. MNXR63417_i (EC 3.1.2.14), encoded by MetaCyc_GJYA_1420_MONOMER.
- H2O + an N-acylated aliphatic-L-amino acid <=> fatty acid anion + an aliphatic L-amino acid in the intracellular. MNXR61872_i (EC 3.5.1.14), encoded by MetaCyc_GJYA_1752_MONOMER.
- H(+) + fatty acid anion + phosphate <=> acyl monophosphate + H2O in the intracellular. Acyl phosphate phosphohydrolase (EC 3.6.1.7), encoded by MetaCyc_GJYA_1700_MONOMER. KEGG R00539.
- H(+) + fatty acid anion + a primary alcohol <=> carboxylic ester + H2O in the intracellular. Carboxylic-ester hydrolase (EC 3.1.1.1), encoded by MetaCyc_GJYA_731_MONOMER or MetaCyc_GJYA_2037_MONOMER or MetaCyc_GJYA_1141_MONOMER. KEGG R00630.
- a cis,cis-delta11,29-C48:2-[acp] + a malonyl-[acp] <=> a cis,cis-delta13,31-3-oxo-C50:2-[acp] + CO(2) + holo-[acyl-carrier protein] in the intracellular. MNXR64010_i (EC 2.3.1.179), encoded by MetaCyc_GJYA_343_MONOMER.
- H(+) + a cis,cis-delta13,31-3-oxo-C50:2-[acp] + NADPH <=> a cis,cis-delta13,31-3-hydroxy C50:2-[acp] + NADP(+) in the intracellular. MNXR64011_i (EC 1.1.1.100), encoded by MetaCyc_GJYA_342_MONOMER or MetaCyc_GJYA_1610_MONOMER.
- H(+) + aldehyde + NADPH <=> NADP(+) + a primary alcohol in the intracellular. primary_alcohol:NADP+ oxidoreductase (EC 1.1.1.2, 1.1.1.71), encoded by MetaCyc_GJYA_572_MONOMER or MetaCyc_GJYA_995_MONOMER or MetaCyc_GJYA_1259_MONOMER or MetaCyc_GJYA_1508_MONOMER. KEGG R00625, R07328.
- H2O + NAD(+) + a primary alcohol <=> H(+) + NADH(2-) + alkyl hydroperoxide in the intracellular. MNXR62107_i (EC 1.8.1.-), encoded by MetaCyc_GJYA_1816_MONOMER.
- [protein]-disulfide + H2O + a primary alcohol <=> alkyl hydroperoxide + 2 peptidyl-cysteine in the intracellular. MNXR61450_i (EC 1.11.1.15), encoded by MetaCyc_GJYA_1101_MONOMER or MetaCyc_GJYA_1817_MONOMER.
- thioredoxin + alkyl hydroperoxide <=> thioredoxin disulfide + H2O + a primary alcohol in the intracellular. MNXR63926_i (EC 1.11.1.15), encoded by MetaCyc_GJYA_1101_MONOMER or MetaCyc_GJYA_1817_MONOMER.
- acceptor beta-D-glucuronoside + H2O <=> a primary alcohol + D-glucuronate in the intracellular. MNXR61891_i (EC 3.2.1.31), encoded by MetaCyc_GJYA_1029_MONOMER.
- 6-phospho-beta-D-galactoside + H2O <=> D-galactose 6-phosphate + a primary alcohol in the intracellular. 6-Phospho-beta-D-galactoside 6-phosphogalactohydrolase (EC 3.2.1.85), encoded by MetaCyc_GJYA_211_MONOMER or MetaCyc_GJYA_977_MONOMER. KEGG R03255.
- H2O + glycerol 1-phosphodiester <=> H(+) + sn-glycerol 3-phosphate(2-) + a primary alcohol in the intracellular. Glycerophosphodiester glycerophosphohydrolase (EC 3.1.4.46), encoded by MetaCyc_GJYA_1778_MONOMER. KEGG R00857.
- hexadecanedioyl-CoA: C37H60N7O19P3S + sn-glycerol 3-phosphate(2-) <=> CoA + 1-C16:0-DCA-2-LPA: C19H35O9P in the intracellular. RXN-13805, encoded by MetaCyc_GJYA_46_MONOMER or MetaCyc_GJYA_904_MONOMER.
- L-glutamine residue + sn-glycerol 3-phosphate(2-) <=> an ubiquinol + glycerone phosphate in the intracellular. MNXR63900_i (EC 1.1.5.3), no gene assigned.
- (S)-dihydroorotate + L-glutamine residue <=> an ubiquinol + orotate in the intracellular. MNXR63948_i (EC 1.3.5.2, 1.3.99.11), encoded by MetaCyc_GJYA_571_MONOMER or MetaCyc_GJYA_896_MONOMER.
- pyruvate + glycerone phosphate <=> glycerone + phosphoenolpyruvate in the intracellular. Phosphoenolpyruvate:glycerone phosphotransferase (EC 2.7.1.121), encoded by MetaCyc_GJYA_300_MONOMER or MetaCyc_GJYA_984_MONOMER. KEGG R01012.
- pyruvate + 3'-phospho-L-histidine <=> a [protein]-L-histidine + phosphoenolpyruvate in the intracellular. MNXR61613_i (EC 2.7.3.9), encoded by MetaCyc_GJYA_686_MONOMER.
- H(+) + a protein N-phospho-L-histidine + ADP <=> ATP + a [protein]-L-histidine in the intracellular. MNXR19579_i (EC 2.7.13.3), encoded by MetaCyc_GJYA_512_MONOMER or MetaCyc_GJYA_766_MONOMER or MetaCyc_GJYA_1518_MONOMER or MetaCyc_GJYA_1862_MONOMER.
- 3'-phospho-L-histidine + alpha-lactose <=> lactose 6-phosphate + a [protein]-L-histidine in the intracellular. MNXR62005_i (EC 2.7.1.69), encoded by MetaCyc_GJYA_148_MONOMER or MetaCyc_GJYA_149_MONOMER or MetaCyc_GJYA_176_MONOMER or MetaCyc_GJYA_181_MONOMER or MetaCyc_GJYA_182_MONOMER or MetaCyc_GJYA_206_MONOMER or MetaCyc_GJYA_207_MONOMER or MetaCyc_GJYA_212_MONOMER or MetaCyc_GJYA_213_MONOMER or MetaCyc_GJYA_296_MONOMER or MetaCyc_GJYA_353_MONOMER or MetaCyc_GJYA_396_MONOMER or MetaCyc_GJYA_399_MONOMER or MetaCyc_GJYA_405_MONOMER or MetaCyc_GJYA_406_MONOMER or MetaCyc_GJYA_407_MONOMER or MetaCyc_GJYA_776_MONOMER or MetaCyc_GJYA_779_MONOMER or MetaCyc_GJYA_803_MONOMER or MetaCyc_GJYA_888_MONOMER or MetaCyc_GJYA_889_MONOMER or MetaCyc_GJYA_975_MONOMER or MetaCyc_GJYA_976_MONOMER or MetaCyc_GJYA_1131_MONOMER or MetaCyc_GJYA_1133_MONOMER or MetaCyc_GJYA_1142_MONOMER or MetaCyc_GJYA_1287_MONOMER or MetaCyc_GJYA_1399_MONOMER or MetaCyc_GJYA_1539_MONOMER or MetaCyc_GJYA_1549_MONOMER or MetaCyc_GJYA_1550_MONOMER or MetaCyc_GJYA_1560_MONOMER or MetaCyc_GJYA_1793_MONOMER or MetaCyc_GJYA_1852_MONOMER or MetaCyc_GJYA_1856_MONOMER or MetaCyc_GJYA_1984_MONOMER or MetaCyc_GJYA_1985_MONOMER or MetaCyc_GJYA_1990_MONOMER or MetaCyc_GJYA_1991_MONOMER or MetaCyc_GJYA_2009_MONOMER or MetaCyc_GJYA_2038_MONOMER.
- H2O + a [protein]-L-histidine + D-fructofuranose 1-phosphate(2-) <=> keto-D-fructose + 3'-phospho-L-histidine in the intracellular. MNXR61950_i (EC 2.7.1.69), encoded by MetaCyc_GJYA_148_MONOMER or MetaCyc_GJYA_149_MONOMER or MetaCyc_GJYA_176_MONOMER or MetaCyc_GJYA_181_MONOMER or MetaCyc_GJYA_182_MONOMER or MetaCyc_GJYA_206_MONOMER or MetaCyc_GJYA_207_MONOMER or MetaCyc_GJYA_212_MONOMER or MetaCyc_GJYA_213_MONOMER or MetaCyc_GJYA_296_MONOMER or MetaCyc_GJYA_353_MONOMER or MetaCyc_GJYA_396_MONOMER or MetaCyc_GJYA_399_MONOMER or MetaCyc_GJYA_405_MONOMER or MetaCyc_GJYA_406_MONOMER or MetaCyc_GJYA_407_MONOMER or MetaCyc_GJYA_776_MONOMER or MetaCyc_GJYA_779_MONOMER or MetaCyc_GJYA_803_MONOMER or MetaCyc_GJYA_888_MONOMER or MetaCyc_GJYA_889_MONOMER or MetaCyc_GJYA_975_MONOMER or MetaCyc_GJYA_976_MONOMER or MetaCyc_GJYA_1131_MONOMER or MetaCyc_GJYA_1133_MONOMER or MetaCyc_GJYA_1142_MONOMER or MetaCyc_GJYA_1287_MONOMER or MetaCyc_GJYA_1399_MONOMER or MetaCyc_GJYA_1539_MONOMER or MetaCyc_GJYA_1549_MONOMER or MetaCyc_GJYA_1550_MONOMER or MetaCyc_GJYA_1560_MONOMER or MetaCyc_GJYA_1793_MONOMER or MetaCyc_GJYA_1852_MONOMER or MetaCyc_GJYA_1856_MONOMER or MetaCyc_GJYA_1984_MONOMER or MetaCyc_GJYA_1985_MONOMER or MetaCyc_GJYA_1990_MONOMER or MetaCyc_GJYA_1991_MONOMER or MetaCyc_GJYA_2009_MONOMER or MetaCyc_GJYA_2038_MONOMER.
- H(+) + ADP + beta-D-fructofuranose 6-phosphate(2-) <=> keto-D-fructose + ATP in the intracellular. MNXR37417_i (EC 2.7.1.4), encoded by MetaCyc_GJYA_1589_MONOMER or MetaCyc_GJYA_1792_MONOMER.
- sucrose + 3'-phospho-L-histidine <=> a [protein]-L-histidine + sugar phosphate in the intracellular. MNXR61610_i (EC 2.7.1.69), encoded by MetaCyc_GJYA_148_MONOMER or MetaCyc_GJYA_149_MONOMER or MetaCyc_GJYA_176_MONOMER or MetaCyc_GJYA_181_MONOMER or MetaCyc_GJYA_182_MONOMER or MetaCyc_GJYA_206_MONOMER or MetaCyc_GJYA_207_MONOMER or MetaCyc_GJYA_212_MONOMER or MetaCyc_GJYA_213_MONOMER or MetaCyc_GJYA_296_MONOMER or MetaCyc_GJYA_353_MONOMER or MetaCyc_GJYA_396_MONOMER or MetaCyc_GJYA_399_MONOMER or MetaCyc_GJYA_405_MONOMER or MetaCyc_GJYA_406_MONOMER or MetaCyc_GJYA_407_MONOMER or MetaCyc_GJYA_776_MONOMER or MetaCyc_GJYA_779_MONOMER or MetaCyc_GJYA_803_MONOMER or MetaCyc_GJYA_888_MONOMER or MetaCyc_GJYA_889_MONOMER or MetaCyc_GJYA_975_MONOMER or MetaCyc_GJYA_976_MONOMER or MetaCyc_GJYA_1131_MONOMER or MetaCyc_GJYA_1133_MONOMER or MetaCyc_GJYA_1142_MONOMER or MetaCyc_GJYA_1287_MONOMER or MetaCyc_GJYA_1399_MONOMER or MetaCyc_GJYA_1539_MONOMER or MetaCyc_GJYA_1549_MONOMER or MetaCyc_GJYA_1550_MONOMER or MetaCyc_GJYA_1560_MONOMER or MetaCyc_GJYA_1793_MONOMER or MetaCyc_GJYA_1852_MONOMER or MetaCyc_GJYA_1856_MONOMER or MetaCyc_GJYA_1984_MONOMER or MetaCyc_GJYA_1985_MONOMER or MetaCyc_GJYA_1990_MONOMER or MetaCyc_GJYA_1991_MONOMER or MetaCyc_GJYA_2009_MONOMER or MetaCyc_GJYA_2038_MONOMER.
- oxaloacetate + phosphate <=> bicarbonate + phosphoenolpyruvate in the intracellular. MNXR6776_i (EC 4.1.1.31), encoded by MetaCyc_GJYA_1479_MONOMER.
- 2 H(+) + carbamoyl phosphate(2-) + 2 ADP + phosphate <=> NH4(+) + 2 ATP + bicarbonate in the intracellular. R07641 (EC 6.3.4.16, 6.3.5.5), encoded by MetaCyc_GJYA_1324_MONOMER or MetaCyc_GJYA_1325_MONOMER. KEGG R07641.
- H(+) + ADP + phosphate + malonyl-CoA <=> acetyl-CoA(4-) + ATP + bicarbonate in the intracellular. MNXR61852_i (EC 6.4.1.2), encoded by MetaCyc_GJYA_344_MONOMER or MetaCyc_GJYA_347_MONOMER or MetaCyc_GJYA_348_MONOMER.
- H(+) + a carboxylated-biotinylated [BCCP dimer] + ADP + phosphate <=> ATP + bicarbonate + a biotinylated [BCCP dimer] in the intracellular. MNXR20175_i (EC 6.3.4.14), encoded by MetaCyc_GJYA_346_MONOMER.
- 2 a biotinylated [BCCP monomer] <=> a biotinylated [BCCP dimer] in the intracellular. MNXR22800_i, no gene assigned.
- a biotinylated [BCCP dimer] + malonyl-CoA <=> a carboxylated-biotinylated [BCCP dimer] + acetyl-CoA(4-) in the intracellular. MNXR63875_i (EC 6.4.1.2), encoded by MetaCyc_GJYA_347_MONOMER or MetaCyc_GJYA_348_MONOMER.
- CoA + a ribosomal protein-N-acetyl-L-alanine <=> acetyl-CoA(4-) + a ribosomal protein-L-alanine in the intracellular. MNXR19372_i (EC 2.3.1.128), encoded by MetaCyc_GJYA_1882_MONOMER.
- CoA + 1-O-acetylmaltose <=> acetyl-CoA(4-) + beta-maltose in the intracellular. MNXR37180_i (EC 2.3.1.79), encoded by MetaCyc_GJYA_1014_MONOMER.
- beta-D-glucose + alpha-maltotetraose <=> alpha-maltotriose + beta-maltose in the intracellular. MNXR39730_i (EC 2.4.1.25), encoded by MetaCyc_GJYA_1381_MONOMER.
- linear maltodextrin + alpha-D-glucose <=> linear maltodextrin + beta-maltose in the intracellular. MNXR62566_i (EC 2.4.1.25), encoded by MetaCyc_GJYA_1381_MONOMER.
- linear maltodextrin + phosphate <=> linear maltodextrin + alpha-D-glucose 1-phosphate(2-) in the intracellular. 1,4-alpha-D-Glucan:orthophosphate alpha-D-glucosyltransferase (EC 2.4.1.1), encoded by MetaCyc_GJYA_1501_MONOMER or MetaCyc_GJYA_1380_MONOMER. KEGG R01821, R06050.
- limit dextrin + alpha-D-glucose 1-phosphate(2-) <=> glycogen + phosphate in the intracellular. MNXR61973_i (EC 2.4.1.1), encoded by MetaCyc_GJYA_1501_MONOMER or MetaCyc_GJYA_1380_MONOMER.
- alpha-maltotetraose + alpha-D-glucose 1-phosphate(2-) <=> glycogen + phosphate in the intracellular. MNXR37145_i (EC 2.4.1.1), encoded by MetaCyc_GJYA_1501_MONOMER or MetaCyc_GJYA_1380_MONOMER.
- a long-linear glucan + phosphate <=> a long-linear glucan + alpha-D-glucose 1-phosphate(2-) in the intracellular. MNXR37629_i (EC 2.4.1.1), encoded by MetaCyc_GJYA_1501_MONOMER or MetaCyc_GJYA_1380_MONOMER.
- a long-linear glucan + alpha-D-glucose <=> a short glucan in the intracellular. MNXR22483_i (EC 2.4.1.25), encoded by MetaCyc_GJYA_1381_MONOMER.
- H2O + a long-linear glucan <=> a short glucan in the intracellular. MNXR22480_i (EC 3.2.1.1), encoded by MetaCyc_GJYA_972_MONOMER.
- a linear malto-oligosaccharide + phosphate <=> a linear malto-oligosaccharide + alpha-D-glucose 1-phosphate(2-) in the intracellular. MNXR37560_i (EC 2.4.1.1), encoded by MetaCyc_GJYA_1501_MONOMER or MetaCyc_GJYA_1380_MONOMER.
- alpha-D-glucose 1-phosphate(2-) <=> a debranched limit dextrin + phosphate in the intracellular. MNXR37839_i (EC 2.4.1.1), encoded by MetaCyc_GJYA_1501_MONOMER or MetaCyc_GJYA_1380_MONOMER.
- beta-D-glucose + a debranched limit dextrin <=> a limit dextrin with short branches + H2O in the intracellular. MNXR19762_i (EC 3.2.1.33), no gene assigned.
- limit dextrin <=> a limit dextrin with short branches in the intracellular. MNXR63669_i (EC 2.4.1.25), encoded by MetaCyc_GJYA_1381_MONOMER.
- H2O + limit dextrin <=> alpha-maltotetraose + a debranched limit dextrin in the intracellular. MNXR63884_i (EC 3.2.1.33), encoded by MetaCyc_GJYA_1431_MONOMER.
- alpha-maltotriose + alpha-D-glucose 1-phosphate(2-) <=> alpha-maltotetraose + phosphate in the intracellular. MNXR39737_i (EC 2.4.1.1), encoded by MetaCyc_GJYA_1501_MONOMER or MetaCyc_GJYA_1380_MONOMER.
- phosphate + alpha-D-glucose <=> alpha-D-glucose 1-phosphate(2-) + alpha-D-glucose in the intracellular. MNXR63885_i (EC 2.4.1.1), encoded by MetaCyc_GJYA_1501_MONOMER or MetaCyc_GJYA_1380_MONOMER.
- H2O + alpha-D-glucose <=> alpha-maltopentaose + alpha-D-glucose in the intracellular. MNXR61869_i (EC 3.2.1.1), encoded by MetaCyc_GJYA_972_MONOMER.
- H2O + alpha-D-glucose <=> alpha-maltohexaose + alpha-D-glucose in the intracellular. MNXR61734_i (EC 3.2.1.1, 3.2.1.98), encoded by MetaCyc_GJYA_972_MONOMER.
- H2O + nigerose <=> 2 alpha-D-glucose in the intracellular. MNXR14470_i (EC 3.2.1.-, 3.2.1.20, 3.2.1.3), encoded by MetaCyc_GJYA_952_MONOMER.
- H2O + alpha-maltotriose <=> beta-maltose + alpha-D-glucose in the intracellular. MNXR39720_i (EC 3.2.1.20), no gene assigned.
- starch + H2O <=> glucose + beta-maltose in the intracellular. MNXR61672_i (EC 3.2.1.1), encoded by MetaCyc_GJYA_972_MONOMER.
- H2O + a dextran <=> glucose in the intracellular. MNXR61721_i (EC 3.2.1.70), encoded by MetaCyc_GJYA_221_MONOMER or MetaCyc_GJYA_1594_MONOMER.
- beta-D-glucose 1-phosphate(2-) <=> alpha-D-glucose 1-phosphate(2-) in the intracellular. MNXR37313_i, no gene assigned.
- alpha-maltotriose + glucan <=> D-glucopyranose + glucan in the intracellular. MNXR62592_i (EC 2.4.1.25), encoded by MetaCyc_GJYA_1381_MONOMER.
- CoA + 3-oxo-5,6-dehydrosuberyl-CoA <=> acetyl-CoA(4-) + 2,3-dehydroadipyl-CoA in the intracellular. MNXR63950_i (EC 2.3.1.16, 2.3.1.n11), no gene assigned.
- H2O + 2,3-dehydroadipyl-CoA <=> 3-hydroxyadipyl-CoA in the intracellular. MNXR63951_i (EC 4.2.1.17), encoded by MetaCyc_GJYA_336_MONOMER.
- CoA + 3-oxoadipyl-CoA(5-) <=> acetyl-CoA(4-) + succinyl-CoA in the intracellular. MNXR63213_i (EC 2.3.1.174), no gene assigned.
- CoA + O-succinyl-L-homoserinate(1-) <=> L-homoserine zwitterion + succinyl-CoA in the intracellular. MNXR61980_i (EC 2.3.1.46), encoded by MetaCyc_GJYA_750_MONOMER.
- H2O + (S)-2,3,4,5-tetrahydrodipicolinate(2-) + succinyl-CoA <=> CoA + L-2-succinylamino-6-oxoheptanedioate(3-) in the intracellular. MNXR64196_i (EC 2.3.1.117), encoded by MetaCyc_GJYA_1962_MONOMER.